AGORA2 Campylobacter jejuni subsp jejuni 1997 11: Methionine and cysteine metabolism
Organism: Campylobacter jejuni subsp jejuni 1997 11
16 reactions and 17 genes.

1. Methyltransferase (5MTHCYST), EC 2.1.1.-
   5 Methyltetrahydropteroyltri L glutamate + S-Adenosyl-L-homocysteine + H+ <=> S-Adenosyl-L-methionine + Tetrahydropteroyltri L glutamate  (cytosol)
   Genes: CJE23_RS07725

2. S-adenosyl-L-methionine:S-adenosyl-L-methionine 3-amino-3-carboxypropyltransferase (AMTH3A3CPT)
   3 S-Adenosyl-L-methionine <=> 3 5-Methylthioadenosine + 4 H+ + Nicotianamine  (cytosol)
   Genes: CJE23_RS01205

3. 3-Mercaptolactate:NAD+ Oxidoreductase (MCLOR), EC 1.1.1.27
   3-Mercaptolactate + NAD+ <=> H+ + 3-mercaptopyruvate + NADH  (cytosol)
   Genes: CJE23_RS02950 or WP_002855967.1

4. 3-Mercaptopyruvate:Cyanide Sulfurtransferase (HMR_6515), EC 2.8.1.2
   3-mercaptopyruvate + Sulfite => Pyruvate + thiosulfate(2-)  (cytosol)
   Genes: WP_002855968.1 or CJE23_RS06055

5. cysteine synthase (Thiosulfate) (CYSS3r), EC 2.5.1.47
   O-Acetyl-L-serine + Reduced thioredoxin + thiosulfate(2-) <=> Acetate + L-cysteine + H+ + Sulfite + Oxidized thioredoxin  (cytosol)
   Genes: CJE23_RS01205

6. Cysteine Desulfhydrase (CYSDS), EC 4.4.1.1
   L-cysteine + H2O => Hydrogen sulfide + Ammonium + Pyruvate  (cytosol)
   Genes: WP_002855396.1 or CJE23_RS06955

7. cysteine synthase (CYSS), EC 2.5.1.47
   O-Acetyl-L-serine + Hydrogen sulfide => Acetate + L-cysteine + H+  (cytosol)
   Genes: 889225.3.1398_5.peg

8. L-methionine-S-oxide reductase, reversible (METSOXR1r), EC 1.8.4.13, 1.8.4.14
   L-Methionine Sulfoxide + Reduced thioredoxin <=> H2O + L-methionine + Oxidized thioredoxin  (cytosol)
   Genes: CJE23_RS04855

9. Methionine Adenosyltransferase (METAT), EC 2.5.1.6
   ATP + H2O + L-methionine => S-Adenosyl-L-methionine + phosphate + Diphosphate  (cytosol)
   Genes: CJE23_RS05260

10. 3-Mercaptopyruvate Sulfurtransferase (MCPST), EC 2.8.1.2
   hydrogen cyanide + 3-mercaptopyruvate => H+ + Pyruvate + thiocyanate  (cytosol)
   Genes: WP_002855968.1 or CJE23_RS06055

11. S-ribosylhomocysteine cleavage enzyme (RHCCE), EC 4.4.1.21
   S-Ribosyl-L-homocysteine => 4,5-dihydroxy-2,3-pentanedione + L-homocysteine  (cytosol)
   Genes: WP_002855991.1 or CJE23_RS07710

12. Cystathionine Beta-Synthase (CYSTS), EC 4.2.1.22
   L-homocysteine + L-serine => L-cystathionine + H2O  (cytosol)
   Genes: 889225.3.1398_5.peg

13. 5 methyltetrahydropteroyltriglutamate homocysteine S methyltransferase (MTHPTGHM), EC 2.1.1.14
   5 Methyltetrahydropteroyltri L glutamate + L-homocysteine => L-methionine + Tetrahydropteroyltri L glutamate  (cytosol)
   Genes: 889225.3.107_18.peg

14. Serine acetyltransferase (EC 2.3.1.30) (SERATi)
   Acetyl-CoA + L-serine => O-Acetyl-L-serine + CoA  (cytosol)
   Genes: 889225.3.7_1.peg

15. Sulfate reductase (SULFR), EC 1.8.2.1
   2 Ferrocytochrome C + 2 H+ + sulfate => 2 Ferricytochrome c + H2O + Sulfite  (cytosol)
   Genes: WP_002857273.1

16. L-Serine Ammonia-Lyase Ec:4.3.1.17 (r0060)
   L-serine => Ammonium + Pyruvate  (cytosol)
   Genes: CJE23_RS06790 and CJE23_RS06790